A KEGG organism pathway
Organism: Mycoplasma capricolum subsp. capripneumoniae F38 (Prokaryotes > Bacteria > Mycoplasmatota > Mycoplasma)
The steps and any description are KEGG's general ones. This genome's genes are matched to them by orthology.

Reactions
  2-Oxoglutarate => Succinyl-CoA. 2-Oxoglutarate + CoA + NAD+ <=> Succinyl-CoA + CO2 + NADH + H+ (R08549, EC 1.2.1.105). Catalysed by dihydrolipoyl dehydrogenase: pdhD (MCCPF38_00286), lpd (MCCPF38_00518).
  2-Oxoadipate => Glutaryl-CoA. 2-Oxoadipate + CoA + NAD+ <=> Glutaryl-CoA + CO2 + NADH + H+ (R01933, EC 1.2.1.-). Catalysed by dihydrolipoyl dehydrogenase: pdhD, lpd.
  Pyruvate => Acetyl-CoA. Pyruvate + CoA + NAD+ <=> Acetyl-CoA + CO2 + NADH + H+ (R00209, EC 1.2.1.104). Catalysed by pyruvate dehydrogenase E1 component subunit alpha: pdhA (MCCPF38_00283); pyruvate dehydrogenase E1 component subunit beta: pdhB (MCCPF38_00284); dihydrolipoyl dehydrogenase: pdhD, lpd; pyruvate dehydrogenase E2 component (dihydrolipoyllysine-residue acetyltransferase): pdhC (MCCPF38_00285).
  3-Methyl-2-oxobutanoic acid => 2-Methylpropanoyl-CoA. 3-Methyl-2-oxobutanoic acid + CoA + NAD+ <=> 2-Methylpropanoyl-CoA + CO2 + NADH + H+ (R01210, EC 1.2.1.25). Catalysed by dihydrolipoyl dehydrogenase: pdhD, lpd.
  (S)-3-Methyl-2-oxopentanoic acid => (S)-2-Methylbutanoyl-CoA. (S)-3-Methyl-2-oxopentanoic acid + CoA + NAD+ <=> (S)-2-Methylbutanoyl-CoA + CO2 + NADH + H+ (R03171, EC 1.2.1.25). Catalysed by dihydrolipoyl dehydrogenase: pdhD, lpd.
  4-Methyl-2-oxopentanoate => 3-Methylbutanoyl-CoA. 4-Methyl-2-oxopentanoate + CoA + NAD+ <=> 3-Methylbutanoyl-CoA + CO2 + NADH + H+ (R01651, EC 1.2.1.25). Catalysed by dihydrolipoyl dehydrogenase: pdhD, lpd.

Name of this pathway: 2-Oxocarboxylic acid metabolism - Mycoplasma capricolum subsp. capripneumoniae F38
KEGG pathway mcap01210
Class: Pathway map

2-Oxocarboxylic acids, also called 2-oxo acids and alpha-keto acids, are the most elementary set of metabolites that includes pyruvate (2-oxopropanoate), 2-oxobutanoate, oxaloacetate (2-oxosuccinate) and 2-oxoglutarate. This diagram illustrates the architecture of chain extension and modification reaction modules for 2-oxocarboxylic acids. The chain extension module RM001 is a tricarboxylic pathway where acetyl-CoA derived carbon is used to extend the chain length by one. The chain modification modules RM002 (including RM032) and RM033, together with a reductive amination step (RC00006 or RC00036), generate basic and branched-chain amino acids, respectively. The modification module RM030 is used in the biosynthesis of glucosinolates, a class of plant secondary metabolites, for conversion to oxime followed by addition of thio-glucose moiety. Furthermore, the chain extension from 2-oxoadipate to 2-oxosuberate is followed by coenzyme B biosynthesis in methonogenic archaea.

Modules complete in this genome
  Pyruvate oxidation, pyruvate => acetyl-CoA (M00307)

Related pathways
  Citrate cycle (TCA cycle); Arginine biosynthesis; Alanine, aspartate and glutamate metabolism; Glycine, serine and threonine metabolism; Cysteine and methionine metabolism; Pyruvate metabolism; Propanoate metabolism; Methane metabolism
